Cardiolipin Biosynthesis CL(i-16:0/a-17:0/a-25:0/a-25:0) (PW375078)

Organism: Homo sapiens
Category: Metabolic

Summary:
Cardiolipin (CL) is an important component of the inner mitochondrial membrane where it constitutes about 20% of the total lipid composition. It is essential for the optimal function of numerous enzymes that are involved in mitochondrial energy metabolism (Wikipedia). Cardiolipin biosynthesis occurs mainly in the mitochondria, but there also exists an alternative synthesis route for CDP-diacylglycerol that takes place in the endoplasmic reticulum. This second route may supplement this pathway. All membrane-localized enzymes are coloured dark green in the image. First, dihydroxyacetone phosphate (or glycerone phosphate) from glycolysis is used by the cytosolic enzyme glycerol-3-phosphate dehydrogenase [NAD(+)] to synthesize sn-glycerol 3-phosphate. Second, the mitochondrial outer membrane enzyme glycerol-3-phosphate acyltransferase esterifies an acyl-group to the sn-1 position of sn-glycerol 3-phosphate to form 1-acyl-sn-glycerol 3-phosphate (lysophosphatidic acid or LPA). Third, the enzyme 1-acyl-sn-glycerol-3-phosphate acyltransferase converts LPA into phosphatidic acid (PA or 1,2-diacyl-sn-glycerol 3-phosphate) by esterifying an acyl-group to the sn-2 position of the glycerol backbone. PA is then transferred to the inner mitochondrial membrane to continue cardiolipin synthesis. Fourth, magnesium-dependent phosphatidate cytidylyltransferase catalyzes the conversion of PA into CDP-diacylglycerol. Fifth, CDP-diacylglycerol--glycerol-3-phosphate 3-phosphatidyltransferase synthesizes phosphatidylglycerophosphate (PGP). Sixth, phosphatidylglycerophosphatase and protein-tyrosine phosphatase dephosphorylates PGP to form phosphatidylglycerol (PG). Last, cardiolipin synthase catalyzes the synthesis of cardiolipin by transferring a phosphatidyl group from a second CDP-diacylglycerol to PG. It requires a divalent metal cation cofactor.

Reactions among these elements:
1. Dihydroxyacetone phosphate + NADH => Glycerol 3-phosphate + NAD; catalysed by Glycerol-3-phosphate dehydrogenase [NAD(+)], cytoplasmic (GPD1)

Proteins:
Glycerol-3-phosphate dehydrogenase [NAD(+)], cytoplasmic (GPD1, P21695); 1-Acyl-sn-glycerol-3-phosphate acyltransferase epsilon (AGPAT5, Q9NUQ2); Phosphatidate cytidylyltransferase 2 (CDS2, O95674); CDP-diacylglycerol--glycerol-3-phosphate 3-phosphatidyltransferase, mitochondrial (PGS1, Q32NB8); Phosphatidylglycerophosphatase and protein-tyrosine phosphatase 1 (PTPMT1, Q8WUK0); Cardiolipin synthase (CRLS1, Q9UJA2); Glycerol-3-phosphate acyltransferase

Genes in the diagram:
GPAM

Metabolites:
Anteisoheptadecanoyl-CoA; CDP-DG(a-25:0/a-25:0); CDP-DG(i-16:0/a-17:0); Coenzyme A; Cytidine monophosphate; Cytidine triphosphate; Dihydroxyacetone phosphate; Glycerol 3-phosphate; Hydrogen Ion; Isohexadecanoyl-CoA; NAD; NADH; PG(16:0/16:0); Phosphate; Pyrophosphate; Water

References:
PMID 16678169, PMID 21173190, PMID 22409430, PMID 16460752